AGORA2 Escherichia coli P0304777 7: Phenylalanine metabolism
Organism: Escherichia coli P0304777 7
27 reactions and 28 genes.

reaction | equation | compartment | EC | gene rule | PMID
3HCINNMH: 3-hydroxycinnamate hydroxylase | 3-hydroxycinnamic acid + H+ + NADH + O2 -> 2,3-dihydroxicinnamic acid + H2O + NAD+ | cytosol | 1.14.13.- | ECP03047777_RS22070 | -
3HPPPNH: 3-(3-hydroxy-phenyl)propionate hydroxylase | 3-(3-hydroxy-phenyl)propionate + H+ + NADH + O2 -> 3-(2,3-Dihydroxyphenyl)propanoate + H2O + NAD+ | cytosol | 1.14.13.- | ECP03047777_RS22070 | -
CINNDO: Cinnamate dioxygenase | trans-Cinnamate + H+ + NADH + O2 -> cis-3-(3-carboxyethenyl)-3,5-cyclohexadiene-1,2-diol + NAD+ | cytosol | 1.14.12.19, 1.14.12.- | ECP03047777_RS11130 or ECP03047777_RS11125 | -
DHCIND: 2,3-dihydroxycinnamate dehydrogenase | cis-3-(3-carboxyethenyl)-3,5-cyclohexadiene-1,2-diol + NAD+ -> 2,3-dihydroxicinnamic acid + H+ + NADH | cytosol | 1.3.1.87 | ECP03047777_RS11115 | -
DDPA: 3-deoxy-D-arabino-heptulosonate 7-phosphate synthetase | D-Erythrose 4-phosphate + H2O + Phosphoenolpyruvate -> 2-Dehydro-3-deoxy-D-arabino-heptonate 7-phosphate + phosphate | cytosol | 4.1.2.15 | (ECP03047777_RS20275 or ECP03047777_RS10770 or ECP03047777_RS15145) and unknown genes | -
DHQS: 3-dehydroquinate synthase | 2-Dehydro-3-deoxy-D-arabino-heptonate 7-phosphate -> 3-Dehydroquinate + phosphate | cytosol | 4.2.3.4 | ECP03047777_RS06895 | -
DHQTi: 3-dehydroquinate dehydratase, irreversible | 3-Dehydroquinate -> 3-Dehydroshikimate + H2O | cytosol | 4.2.1.10 | ECP03047777_RS15210 | -
SHK3Dr: shikimate dehydrogenase | 3-Dehydroshikimate + H+ + NADPH <-> NADP+ + Shikimate | cytosol | 1.1.1.25 | ECP03047777_RS00555 or ECP03047777_RS15215 | -
SHKK: shikimate kinase | ATP + Shikimate -> ADP + H+ + Shikimate 5-phosphate | cytosol | 2.7.1.71 | 1116168.3.3593_1.peg | -
PSCVT: 3-phosphoshikimate 1-carboxyvinyltransferase | Phosphoenolpyruvate + Shikimate 5-phosphate <-> 5-O-(1-Carboxyvinyl)-3-phosphoshikimate + phosphate | cytosol | 2.5.1.19 | 1116168.3.972_6.peg | -
CHORS: chorismate synthase | 5-O-(1-Carboxyvinyl)-3-phosphoshikimate -> chorismate + phosphate | cytosol | 4.2.3.5 | 1116168.3.2486_9.peg | -
CHORM: chorismate mutase | chorismate -> Prephenate | cytosol | 5.4.99.5 | 1116168.3.2754_10_13.peg or 1116168.3.2755_10_23.peg | -
LARGNAT: L-arogenate:2-oxoglutarate aminotransferase | L-Arogenate + Oxaloacetate <-> L-aspartate + Prephenate | cytosol | 2.6.1.57 | 1116168.3.2077_20.peg or 1116168.3.4335_16.peg or 1116168.3.4666_21.peg or 1116168.3.992_21.peg | -
PPNDH: prephenate dehydratase | H+ + Prephenate -> CO2 + H2O + keto-phenylpyruvate | cytosol | 4.2.1.51 | 1116168.3.2754_10_13.peg | -
PHETA1: Phenylalanine Transaminase | 2-Oxoglutarate + L-phenylalanine <-> L-glutamate + keto-phenylpyruvate | cytosol | 2.6.1.1, 2.6.1.42, 2.6.1.5, 2.6.1.57, 2.6.1.58, 2.6.1.9 | 1116168.3.2077_20.peg or 1116168.3.4335_16.peg or 1116168.3.4666_21.peg or 1116168.3.992_21.peg | -
PPOR: Phenylpyruvate:Oxygen Oxidoreductase (Hydroxylating, Decarboxylating) | O2 + keto-phenylpyruvate -> 2-Hydroxyphenylacetate + CO2 | cytosol | 1.13.11.27 | ECP03047777_RS02675 | -
HKNDDH: 2-hydroxy-6-ketonona-2,4-dienedioic acid hydrolase | H2O + 2-Hydroxy-6-oxonona-2,4-diene-1,9-dioate -> H+ + 2-Oxopent-4-enoate + Succinate | cytosol | 3.7.1.- | ECP03047777_RS22060 | -
OP4ENH: 2-oxopent-4-enoate hydratase | H2O + 2-Oxopent-4-enoate -> 4-Hydroxy-2-oxopentanoate | cytosol | 4.2.1.80 | ECP03047777_RS22055 | -
HOPNTAL: 4-hydroxy-2-oxopentanoate aldolase | 4-Hydroxy-2-oxopentanoate -> Acetaldehyde + Pyruvate | cytosol | 4.1.3.39 | ECP03047777_RS22045 | -
HKNTDH: 2-hydroxy-6-ketononotrienedioate hydrolase | H2O + 2-hydroxy-6-ketononatrienedioate -> Fumarate + H+ + 2-Oxopent-4-enoate | cytosol | 3.7.1.14 | ECP03047777_RS22060 | -
MELTOX: Melilotate 3-monooxygenase | H+ + Melilotate + NADH + O2 -> 3-(2,3-Dihydroxyphenyl)propanoate + H2O + NAD+ | cytosol | 1.14.13.4 | ECP03047777_RS22070 | -
PPPNDO: Phenylpropanoate Dioxygenase | H+ + NADH + O2 + Phenylpropanoate -> cis-3-(3-carboxyethyl)-3,5-cyclohexadiene-1,2-diol + NAD+ | cytosol | 1.14.12.19 | ECP03047777_RS11130 or ECP03047777_RS11125 or (ECP03047777_RS11120 and ECP03047777_RS11110) | -
DHPPD: 2,3-dihydroxyphenylpropionate dehydrogenase | cis-3-(3-carboxyethyl)-3,5-cyclohexadiene-1,2-diol + NAD+ -> 3-(2,3-Dihydroxyphenyl)propanoate + H+ + NADH | cytosol | 1.3.1.87 | ECP03047777_RS11115 | -
r0545: Phenylacetaldehyde:NAD+ Oxidoreductase Phenylalanine Metabolism Styrene Degradation | H2O + NAD+ + phenylacetaldehyde -> 2 H+ + NADH + phenylacetate | cytosol | 1.2.1.5 | ECP03047777_RS16875 | -
PACCOAL: Phenylacetate Coenzyme A Ligase | ATP + CoA + phenylacetate -> AMP + phenylacetyl-CoA(4-) + Diphosphate | cytosol | 6.2.1.30 | ECP03047777_RS16810 | -
PHACOAO: predicted multicomponent oxygenase/reductase subunit for phenylacetic acid degradation | H2O + O2 + phenylacetyl-CoA(4-) -> cis-dihydrodiol derivative of phenylacetyl-CoA | cytosol | 1.14.13.149 | - | -
KACOAT2: Beta-ketoadipyl-CoA thiolase | CoA + cis-dihydrodiol derivative of phenylacetyl-CoA + H2O -> Acetyl-CoA + 3-hydroxyadipyl-CoA | cytosol | 2.3.1.16 | - | -